# Sulfur metabolism - Rhizobium leguminosarum bv. trifolii WSM1689
KEGG pathway rlb00920
Organism: Rhizobium leguminosarum bv. trifolii WSM1689 (Prokaryotes > Bacteria > Alphaproteobacteria > Rhizobium)
Derived from the reference map by orthology, which does not show that the pathway is active here.
Class: Metabolism > Energy metabolism

[Cysteine biosynthesis, serine => cysteine (module M00021, complete in this genome)]
Step 1: L-Serine => O-Acetyl-L-serine. L-Serine + Acetyl-CoA <=> O-Acetyl-L-serine + CoA (R00586, EC 2.3.1.30). Catalysed by serine O-acetyltransferase: RLEG3_19270, RLEG3_29490, RLEG3_33675.
Step 2: O-Acetyl-L-serine + Hydrogen sulfide => L-Cysteine. O-Acetyl-L-serine + Hydrogen sulfide <=> L-Cysteine + Acetate (R00897, EC 2.5.1.47). Catalysed by cysteine synthase: RLEG3_34200, RLEG3_18190.

[Further reactions]
* Sulfate <=> Adenylyl sulfate. ATP + Sulfate <=> Diphosphate + Adenylyl sulfate (R00529, EC 2.7.7.4). Catalysed by sulfate adenylyltransferase subunit 1: RLEG3_14815; sulfate adenylyltransferase subunit 2: RLEG3_14820.
* 3'-Phosphoadenylyl sulfate => Sulfite. Thioredoxin + 3'-Phosphoadenylyl sulfate <=> Thioredoxin disulfide + Sulfite + Adenosine 3',5'-bisphosphate (R02021, EC 1.8.4.8). Catalysed by phosphoadenosine phosphosulfate reductase: RLEG3_14825.
* Sulfite <=> Hydrogen sulfide. Hydrogen sulfide + 3 NADP+ + 3 H2O <=> Sulfite + 3 NADPH + 3 H+ (R00858, EC 1.8.1.2). Catalysed by sulfite reductase (NADPH) hemoprotein beta-component: RLEG3_19605.
* 3-(Methylthio)propanoyl-CoA => 3-(Methylthio)acryloyl-CoA. 3-(Methylthio)propanoyl-CoA + Acceptor <=> 3-(Methylthio)acryloyl-CoA + Reduced acceptor (R11130, EC 1.3.99.41). Catalysed by 3-(methylsulfanyl)propanoyl-CoA dehydrogenase: RLEG3_13145, RLEG3_11095.
* 3'-Phosphoadenylyl sulfate => Adenylyl sulfate. 3'-Phosphoadenylyl sulfate + H2O <=> Adenylyl sulfate + Orthophosphate (R00508, EC 3.1.3.7). Catalysed by 3'(2'), 5'-bisphosphate nucleotidase: RLEG3_27225.
* O-Succinyl-L-homoserine + Hydrogen sulfide => Succinate + L-Homocysteine. O-Succinyl-L-homoserine + Hydrogen sulfide <=> L-Homocysteine + Succinate (R01288, EC 2.5.1.-). Catalysed by O-succinylhomoserine sulfhydrylase: RLEG3_10910.
* Thiosulfate => Sulfite. Thiosulfate + Cyanide ion <=> Sulfite + Thiocyanate (R01931, EC 2.8.1.1). Catalysed by thiosulfate/3-mercaptopyruvate sulfurtransferase: sseA (RLEG3_18180).
* L-Homoserine => O-Succinyl-L-homoserine. Succinyl-CoA + L-Homoserine <=> CoA + O-Succinyl-L-homoserine (R01777, EC 2.3.1.46). Catalysed by homoserine O-succinyltransferase/O-acetyltransferase: RLEG3_31630.
* Alkanesulfonate => Sulfite. Alkanesulfonate + Reduced FMN + Oxygen <=> Aldehyde + FMN + Sulfite + H2O (R07210, EC 1.14.14.5). Catalysed by FMN reductase: RLEG3_00805, RLEG3_01710; alkanesulfonate monooxygenase: RLEG3_02075, RLEG3_22160.
* Methanesulfonic acid => Sulfite. Methanesulfonic acid + Reduced FMN + Oxygen <=> FMN + Sulfite + H2O + Formaldehyde (R10206, EC 1.14.14.34, 1.14.14.5). Catalysed by FMN reductase: RLEG3_00805, RLEG3_01710; alkanesulfonate monooxygenase: RLEG3_02075, RLEG3_22160.

[Other genes on the map]
* RLEG3_04495: sulfate transporter subunit [K23163]
* RLEG3_04490: sulfate/thiosulfate transporter subunit [K02046]
* cysW (RLEG3_04485): sulfate/thiosulfate transporter permease subunit [K02047]
* RLEG3_04480: sulfate ABC transporter ATP-binding protein [K02045; EC 7.3.2.3]
* RLEG3_01660: ABC transporter substrate-binding protein [K15551]
* RLEG3_01670: taurine ABC transporter permease [K15552]
* RLEG3_01665: nitrate ABC transporter ATP-binding protein [K10831; EC 7.6.2.7]
* RLEG3_02095: ABC transporter [K15553]
* RLEG3_22165: aliphatic sulfonate ABC transporter substrate-binding protein [K15553]
* RLEG3_02090: nitrate ABC transporter permease [K15554]
* ssuC (RLEG3_22155): sulfonate ABC transporter [K15554]
* RLEG3_02085: sulfonate ABC transporter ATP-binding protein [K15555; EC 7.6.2.14]
* ssuB (RLEG3_22150): aliphatic sulfonate ABC transporter ATP-binding protein [K15555; EC 7.6.2.14]

[Modules complete in this genome]
* Cysteine biosynthesis, serine => cysteine (M00021)
